One subsystem of MAG1 (Sahak212/metabolic_models), a genome-scale metabolic model of an organism or community that the file does not name: 15 reactions and 4 genes.

1. pyruvate:thiamin diphosphate acetaldehydetransferase (decarboxylating), EC 4.1.1.1
   H+ + Pyruvate + TPP => CO2 + 2-Hydroxyethyl-ThPP  (cytosol)
   Genes: gnl_Prokka_MAG1_2_2293949_2292282

2. L-Leucine:2-oxoglutarate aminotransferase, EC 2.6.1.42
   2-Oxoglutarate + L-Leucine <=> L-Glutamate + 4MOP  (cytosol)
   Genes: gnl_Prokka_MAG1_2_1670198_1671064

3. L-Valine:2-oxoglutarate aminotransferase, EC 2.6.1.42
   2-Oxoglutarate + L-Valine <=> L-Glutamate + 3-Methyl-2-oxobutanoate  (cytosol)
   Genes: gnl_Prokka_MAG1_2_1670198_1671064

4. L-Isoleucine:2-oxoglutarate aminotransferase, EC 2.6.1.42
   2-Oxoglutarate + L-Isoleucine <=> L-Glutamate + 3MOP  (cytosol)
   Genes: gnl_Prokka_MAG1_2_1670198_1671064

5. 2,3-Dihydroxy-3-methylbutanoate:NADP+ oxidoreductase (isomerizing), EC 1.1.1.86, 1.1.1.89
   H+ + NADPH + ALCTT => NADP + 2,3-Dihydroxy-isovalerate  (cytosol)
   Genes: gnl_Prokka_MAG1_2_1566471_1567457

6. 2,3-Dihydroxy-3-methylbutanoate hydro-lyase, EC 4.2.1.9
   2,3-Dihydroxy-isovalerate => H2O + 3-Methyl-2-oxobutanoate  (cytosol)
   Genes: gnl_Prokka_MAG1_2_1728622_1730262

7. (R)-2,3-Dihydroxy-3-methylbutanoate:NADP+ oxidoreductase (isomerizing), EC 1.1.1.86, 1.1.1.89
   NADP + 2,3-Dihydroxy-isovalerate <=> H+ + NADPH + 2-Oxo-3-hydroxyisovalerate  (cytosol)
   Genes: gnl_Prokka_MAG1_2_1566471_1567457

8. (S)-2-Acetolactate methylmutase, EC 1.1.1.86, 1.1.1.89
   (2S)-2-hydroxy-2-methyl-3-oxobutanoate <=> 2-Oxo-3-hydroxyisovalerate  (cytosol)
   Genes: gnl_Prokka_MAG1_2_1566471_1567457

9. (S)-2-Aceto-2-hydroxybutanoate:NADP+ oxidoreductase (isomerizing), EC 1.1.1.86, 1.1.1.89
   2-Aceto-2-hydroxybutanoate <=> (R)-3-Hydroxy-3-methyl-2-oxopentanoate  (cytosol)
   Genes: gnl_Prokka_MAG1_2_1566471_1567457

10. (R)-2,3-Dihydroxy-3-methylpentanoate:NADP+ oxidoreductase (isomerizing), EC 1.1.1.86, 1.1.1.89
   NADP + 2,3-Dihydroxy-3-methylvalerate <=> H+ + NADPH + (R)-3-Hydroxy-3-methyl-2-oxopentanoate  (cytosol)
   Genes: gnl_Prokka_MAG1_2_1566471_1567457

11. ketol-acid reductoisomerase (2-Acetolactate), EC 1.1.1.86, 1.1.1.89
   H+ + NADPH + 2-Aceto-2-hydroxybutanoate <=> NADP + 2,3-Dihydroxy-3-methylvalerate  (cytosol)
   Genes: gnl_Prokka_MAG1_2_1566471_1567457

12. (R)-2,3-Dihydroxy-3-methylpentanoate hydro-lyase, EC 4.2.1.9
   2,3-Dihydroxy-3-methylvalerate => H2O + 3MOP  (cytosol)
   Genes: gnl_Prokka_MAG1_2_1728622_1730262

13. dihydroxy-acid dehydratase (2,3-dihydroxy-3-methylpentanoate), EC 4.2.1.9
   2,3-Dihydroxy-3-methylvalerate => H2O + (R)-2-Oxo-3-methylpentanoate  (cytosol)
   Genes: gnl_Prokka_MAG1_2_1728622_1730262

14. (R)-2,3-Dihydroxy-3-methylbutanoate:NADP+ oxidoreductase (isomerizing), EC 1.1.1.86, 1.1.1.89
   NADP + (2R)-2,3-dihydroxy-3-methylbutanoate <=> H+ + NADPH + (2S)-2-hydroxy-2-methyl-3-oxobutanoate  (cytosol)
   Genes: gnl_Prokka_MAG1_2_1566471_1567457

15. (R)-2,3-Dihydroxy-3-methylbutanoate hydro-lyase, EC 4.2.1.9
   (2R)-2,3-dihydroxy-3-methylbutanoate => H2O + 3-Methyl-2-oxobutanoate  (cytosol)
   Genes: gnl_Prokka_MAG1_2_1728622_1730262

Subsystem: L-isoleucine biosynthesis I (from threonine)